Starch and sucrose metabolism in Salmonella enterica subsp. enterica serovar Typhi str. CT18
Subsystem of Path2Models BMID000000141741, a genome-scale metabolic model of Salmonella enterica subsp. enterica serovar Typhi str. CT18. It holds 33 reactions and 42 genes.
The model assigns no subsystems; reactions are grouped by the KEGG pathway of their KEGG reaction, so a group may be only a fragment of its pathway. Arrows are two-way because the pipeline did not curate directions.

1. alpha-D-Glucose 6-phosphate ketol-isomerase (MNXR35757_i), EC 5.3.1.9
   beta-D-fructofuranose 6-phosphate(2-) <=> alpha-D-glucose 6-phosphate(2-)  (intracellular)
   Genes: STY4417 or MetaCyc_GH9O_5189_MONOMER

2. alpha-D-Glucose 1-phosphate 1,6-phosphomutase (MNXR34277_i), EC 5.4.2.10, 5.4.2.2, 5.4.2.5, 5.4.2.6, 5.4.2.8
   alpha-D-glucose 6-phosphate(2-) <=> alpha-D-glucose 1-phosphate(2-)  (intracellular)
   Genes: STY0736 or MetaCyc_GH9O_2836_MONOMER

3. UTP:alpha-D-glucose-1-phosphate uridylyltransferase (MNXR37123_i), EC 2.7.7.9
   H(+) + diphosphate(3-) + UDP-D-glucose(2-) <=> H(+) + UTP (3-) + alpha-D-glucose 1-phosphate(2-)  (intracellular)
   Genes: STY1298 or STY2308 or MetaCyc_GH9O_930_MONOMER or MetaCyc_GH9O_1487_MONOMER

4. UDP-glucose glucophosphohydrolase (MNXR39729_i), EC 3.6.1.45, 3.6.1.8, 3.6.1.9
   H2O + UDP-D-glucose(2-) <=> 2 H(+) + UMP(2-) + alpha-D-glucose 1-phosphate(2-)  (intracellular)
   Genes: STY3083

5. CTP:alpha-D-glucose-1-phosphate cytidylyltransferase (MNXR33817_i), EC 2.7.7.33
   H(+) + diphosphate(3-) + CDP-D-glucose(2-) <=> H(+) + CTP(3-) + alpha-D-glucose 1-phosphate(2-)  (intracellular)
   Genes: STY2302

6. ATP:alpha-D-glucose-1-phosphate adenylyltransferase (MNXR33815_i), EC 2.7.7.27
   H(+) + ATP + alpha-D-glucose 1-phosphate(2-) <=> diphosphate(3-) + ADP-D-glucose  (intracellular)
   Genes: STY4274 or MetaCyc_GH9O_4380_MONOMER

7. ADP-glucose:1,4-alpha-D-glucan 4-alpha-D-glucosyltransferase (MNXR59368_i), EC 2.4.1.21
   linear maltodextrin + ADP <=> ADP-D-glucose + linear maltodextrin  (intracellular)
   Genes: STY4275

8. 1,4-alpha-D-Glucan:1,4-alpha-D-glucan 6-alpha-D-(1,4-alpha-D-glucano)-transferase (MNXR59322_i), EC 2.4.1.18
   linear maltodextrin <=> starch  (intracellular)
   Genes: STY4272

9. 1,4-alpha-D-Glucan glucanohydrolase (MNXR14946_i), EC 3.2.1.1
   starch <=> starch + H2O  (intracellular)
   Genes: STY2171 or STY4134

10. 1,4-alpha-D-Glucan:orthophosphate alpha-D-glucosyltransferase (MNXR59323_i), EC 2.4.1.1
   linear maltodextrin + alpha-D-glucose 1-phosphate(2-) <=> starch + phosphate  (intracellular)
   Genes: STY4276 or STY4282

11. R09995 (MNXR61295_i)
   alpha,alpha-trehalose <=> starch  (intracellular)
   Genes: STY1504 or STY1505 or STY4273

12. 1,4-alpha-D-Glucan:1,4-alpha-D-glucan 4-alpha-D-glycosyltransferase (MNXR59801_i), EC 2.4.1.25
   maltose <=> D-glucopyranose + linear maltodextrin  (intracellular)
   Genes: STY4283 or STY0439 or STY3859

13. alpha,alpha-trehalose glucohydrolase (MNXR5123_i), EC 3.2.1.28
   alpha,alpha-trehalose + H2O <=> 2 D-glucopyranose  (intracellular)
   Genes: STY4200

14. alpha,alpha-Trehalose-6-phosphate phosphoglucohydrolase (MNXR55962_i), EC 3.2.1.122, 3.2.1.93
   H2O + alpha,alpha-trehalose 6-phosphate(2-) <=> D-glucopyranose + beta-D-glucose 6-phosphate(2-)  (intracellular)
   Genes: STY4793

15. beta-D-Glucose 1-phosphate 1,6-phosphomutase (MNXR6562_i), EC 5.4.2.6
   beta-D-glucose 1-phosphate(2-) <=> beta-D-glucose 6-phosphate(2-)  (intracellular)

16. D-Glucose-1-phosphate:D-glucose-1-phosphate 6-phosphotransferase (MNXR35545_i), EC 2.7.1.41
   alpha-D-glucose 1,6-bisphosphate(4-) + alpha-D-glucose <=> 2 alpha-D-glucose 1-phosphate(2-)  (intracellular)
   Genes: STY1153

17. ATP:alpha-D-glucose 6-phosphotransferase (MNXR14890_i), EC 2.7.1.1, 2.7.1.2
   H(+) + alpha-D-glucose 6-phosphate(2-) + ADP <=> ATP + alpha-D-glucose  (intracellular)
   Genes: STY2644

18. sucrose alpha-glucohydrolase (MNXR11052_i), EC 3.2.1.20, 3.2.1.21, 3.2.1.22, 3.2.1.26, 3.2.1.48
   sucrose + H2O <=> beta-D-fructofuranose + alpha-D-glucose  (intracellular)
   Genes: STY0439 or STY3859

19. D-Glucoside glucohydrolase (MNXR59493_i), EC 3.2.1.21
   H2O + D-glucoside <=> a primary alcohol + alpha-D-glucose  (intracellular)
   Genes: STY2396

20. maltose glucohydrolase (MNXR14508_i), EC 3.2.1.20
   maltose + H2O <=> 2 alpha-D-glucose  (intracellular)
   Genes: STY0439 or STY3859 or STY4283

21. alpha-D-Glucose 6-phosphate phosphohydrolase (MNXR14892_i), EC 3.1.3.9
   H2O + alpha-D-glucose 6-phosphate(2-) <=> phosphate + alpha-D-glucose  (intracellular)
   Genes: STY2644

22. ATP:D-fructose 6-phosphotransferase (MNXR35952_i), EC 2.7.1.1, 2.7.1.4
   H(+) + ADP + beta-D-fructofuranose 6-phosphate(2-) <=> beta-D-fructofuranose + ATP  (intracellular)
   Genes: STY0426 or STY3804

23. UDPglucose:D-glucose-6-phosphate 1-alpha-D-glucosyltransferase (MNXR59394_i), EC 2.4.1.15
   H(+) + UDP + alpha,alpha-trehalose 6-phosphate(2-) <=> alpha-D-glucose 6-phosphate(2-) + UDP-D-glucose(2-)  (intracellular)
   Genes: STY2137 or MetaCyc_GH9O_1228_MONOMER

24. UDP-glucose:NAD+ 6-oxidoreductase (MNXR24865_i), EC 1.1.1.22
   H2O + UDP-D-glucose(2-) + 2 NAD(+) <=> 3 H(+) + 2 NADH(2-) + UDP-alpha-D-glucuronate(3-)  (intracellular)
   Genes: STY2289

25. UDP-glucose:glycogen 4-alpha-D-glucosyltransferase (MNXR59419_i), EC 2.4.1.12
   UDP + Cellulose <=> UDP-D-glucose(2-) + Cellulose  (intracellular)
   Genes: STY4181

26. 1,4-beta-D-Glucan glucohydrolase (MNXR35780_i), EC 3.2.1.21
   H2O + Cellulose <=> beta-D-glucose + Cellulose  (intracellular)
   Genes: STY2396

27. cellobiose glucohydrolase (MNXR14507_i), EC 3.2.1.21
   H2O + cellobiose <=> 2 beta-D-glucose  (intracellular)
   Genes: STY2396

28. 1,4-(1,3;1,4)-beta-D-Glucan 4-glucanohydrolase (MNXR35779_i), EC 3.2.1.4, 3.2.1.91
   H2O + Cellulose <=> cellobiose + Cellulose  (intracellular)
   Genes: STY4183

29. Pectin pectylhydrolase (MNXR35715_i), EC 3.1.1.11
   H2O + a pectin <=> methanol + Pectate  (intracellular)
   Genes: STY0819

30. protein-Npi-phospho-L-histidine:sugar phosphotransferase (MNXR59190_i), EC 2.7.1.69
   2 H(+) + Sucrose 6-phosphate + Protein histidine <=> sucrose + Protein N(pi)-phospho-L-histidine  (intracellular)
   Genes: STY2816

31. R02780 (MNXR15148_i), EC 2.7.1.69
   2 H(+) + alpha,alpha-trehalose 6-phosphate(2-) + Protein histidine <=> alpha,alpha-trehalose + Protein N(pi)-phospho-L-histidine  (intracellular)
   Genes: STY2670 or STY4794

32. Protein-N(pai)-phosphohistidine:sugar N(pai)-phosphotransferase (MNXR15560_i), EC 2.7.1.69
   2 H(+) + maltose 6'-phosphate(2-) + Protein histidine <=> maltose + Protein N(pi)-phospho-L-histidine  (intracellular)
   Genes: STY2670

33. Trehalose-6-phosphate phosphohydrolase (MNXR5121_i), EC 3.1.3.12
   H2O + alpha,alpha-trehalose 6-phosphate(2-) <=> alpha,alpha-trehalose + phosphate  (intracellular)
   Genes: STY2138 or MetaCyc_GH9O_1227_MONOMER

Genes: STY4417, MetaCyc_GH9O_5189_MONOMER, STY0736, MetaCyc_GH9O_2836_MONOMER, STY2644, STY1298, STY2308, MetaCyc_GH9O_930_MONOMER, MetaCyc_GH9O_1487_MONOMER, STY2289, STY0819, STY0426, STY3804, STY3083, STY2396, STY0439, STY3859, STY4183, STY2816, STY4181, STY2302, STY2137, MetaCyc_GH9O_1228_MONOMER, STY4274, MetaCyc_GH9O_4380_MONOMER, STY4272, STY2138, MetaCyc_GH9O_1227_MONOMER, STY4200, STY4793, STY2171, STY4134, STY4283, STY4276, STY4282, STY4275, STY2670, STY4794, STY1504, STY1505, STY4273, STY1153